# Metabolic pathways - Caulobacter henricii (part 1 of 8)
KEGG pathway chq01100
Organism: Caulobacter henricii (Prokaryotes > Bacteria > Alphaproteobacteria > Caulobacter)
The steps and any description are KEGG's general ones. This genome's genes are matched to them by orthology.
Class: Pathway map

## Fatty acid biosynthesis, elongation (module M00083, complete in this genome)
1) Acetyl-[acyl-carrier protein] + Malonyl-[acyl-carrier protein] <=> Acetoacetyl-[acp]. Acetyl-[acyl-carrier protein] + Malonyl-[acyl-carrier protein] <=> Acetoacetyl-[acp] + CO2 + Acyl-carrier protein (R04355, EC 2.3.1.179, 2.3.1.41). Catalysed by 3-oxoacyl-[acyl-carrier-protein] synthase I: AQ619_18020; 3-oxoacyl-[acyl-carrier-protein] synthase II: AQ619_07060, AQ619_08190.
2) Acetoacetyl-[acp] <=> (3R)-3-Hydroxybutanoyl-[acyl-carrier protein]. (3R)-3-Hydroxybutanoyl-[acyl-carrier protein] + NADP+ <=> Acetoacetyl-[acp] + NADPH + H+ (R04533, EC 1.1.1.100). Catalysed by 3-oxoacyl-[acyl-carrier protein] reductase: AQ619_04220, AQ619_08180.
3) (3R)-3-Hydroxybutanoyl-[acyl-carrier protein] <=> But-2-enoyl-[acyl-carrier protein]. (3R)-3-Hydroxybutanoyl-[acyl-carrier protein] <=> But-2-enoyl-[acyl-carrier protein] + H2O (R04428, EC 4.2.1.59). Catalysed by 3-hydroxyacyl-[acyl-carrier protein] dehydratase / trans-2-decenoyl-[acyl-carrier protein] isomerase: AQ619_18015; 3-hydroxyacyl-[acyl-carrier-protein] dehydratase: AQ619_08675.
4) But-2-enoyl-[acyl-carrier protein] <=> Butyryl-[acp]. Butyryl-[acp] + NAD+ <=> But-2-enoyl-[acyl-carrier protein] + NADH + H+ (R04429, EC 1.3.1.9). Catalysed by enoyl-[acyl-carrier protein] reductase I: AQ619_18030; enoyl-[acyl-carrier protein] reductase II: AQ619_01405, AQ619_10075. Alternatively: Butyryl-[acp] + NADP+ <=> But-2-enoyl-[acyl-carrier protein] + NADPH + H+ (R04430, EC 1.3.1.10). Catalysed by enoyl-[acyl-carrier protein] reductase I: AQ619_18030.
5) Butyryl-[acp] + Malonyl-[acyl-carrier protein] <=> 3-Oxohexanoyl-[acp]. Butyryl-[acp] + Malonyl-[acyl-carrier protein] <=> 3-Oxohexanoyl-[acp] + CO2 + Acyl-carrier protein (R04952, EC 2.3.1.179, 2.3.1.41). Catalysed by 3-oxoacyl-[acyl-carrier-protein] synthase I: AQ619_18020; 3-oxoacyl-[acyl-carrier-protein] synthase II: AQ619_07060, AQ619_08190.
6) 3-Oxohexanoyl-[acp] <=> (3R)-3-Hydroxyhexanoyl-[acyl-carrier protein]. (3R)-3-Hydroxyhexanoyl-[acyl-carrier protein] + NADP+ <=> 3-Oxohexanoyl-[acp] + NADPH + H+ (R04953, EC 1.1.1.100). Catalysed by 3-oxoacyl-[acyl-carrier protein] reductase: AQ619_04220, AQ619_08180.
7) (3R)-3-Hydroxyhexanoyl-[acyl-carrier protein] <=> trans-Hex-2-enoyl-[acp]. (3R)-3-Hydroxyhexanoyl-[acyl-carrier protein] <=> trans-Hex-2-enoyl-[acp] + H2O (R04954, EC 4.2.1.59). Catalysed by 3-hydroxyacyl-[acyl-carrier protein] dehydratase / trans-2-decenoyl-[acyl-carrier protein] isomerase: AQ619_18015; 3-hydroxyacyl-[acyl-carrier-protein] dehydratase: AQ619_08675.
8) trans-Hex-2-enoyl-[acp] <=> Hexanoyl-[acp]. Hexanoyl-[acp] + NAD+ <=> trans-Hex-2-enoyl-[acp] + NADH + H+ (R04955, EC 1.3.1.9). Catalysed by enoyl-[acyl-carrier protein] reductase I: AQ619_18030; enoyl-[acyl-carrier protein] reductase II: AQ619_01405, AQ619_10075. Alternatively: Hexanoyl-[acp] + NADP+ <=> trans-Hex-2-enoyl-[acp] + NADPH + H+ (R04956, EC 1.3.1.10). Catalysed by enoyl-[acyl-carrier protein] reductase I: AQ619_18030.
9) Hexanoyl-[acp] + Malonyl-[acyl-carrier protein] <=> 3-Oxooctanoyl-[acp]. Hexanoyl-[acp] + Malonyl-[acyl-carrier protein] <=> 3-Oxooctanoyl-[acp] + CO2 + Acyl-carrier protein (R04957, EC 2.3.1.179, 2.3.1.41). Catalysed by 3-oxoacyl-[acyl-carrier-protein] synthase I: AQ619_18020; 3-oxoacyl-[acyl-carrier-protein] synthase II: AQ619_07060, AQ619_08190.
10) 3-Oxooctanoyl-[acp] <=> (3R)-3-Hydroxyoctanoyl-[acyl-carrier protein]. (3R)-3-Hydroxyoctanoyl-[acyl-carrier protein] + NADP+ <=> 3-Oxooctanoyl-[acp] + NADPH + H+ (R04536, EC 1.1.1.100). Catalysed by 3-oxoacyl-[acyl-carrier protein] reductase: AQ619_04220, AQ619_08180.
11) (3R)-3-Hydroxyoctanoyl-[acyl-carrier protein] <=> trans-Oct-2-enoyl-[acp]. (3R)-3-Hydroxyoctanoyl-[acyl-carrier protein] <=> trans-Oct-2-enoyl-[acp] + H2O (R04537, EC 4.2.1.59). Catalysed by 3-hydroxyacyl-[acyl-carrier protein] dehydratase / trans-2-decenoyl-[acyl-carrier protein] isomerase: AQ619_18015; 3-hydroxyacyl-[acyl-carrier-protein] dehydratase: AQ619_08675.
12) trans-Oct-2-enoyl-[acp] <=> Octanoyl-[acp]. Octanoyl-[acp] + NAD+ <=> trans-Oct-2-enoyl-[acp] + NADH + H+ (R04958, EC 1.3.1.9). Catalysed by enoyl-[acyl-carrier protein] reductase I: AQ619_18030; enoyl-[acyl-carrier protein] reductase II: AQ619_01405, AQ619_10075. Alternatively: Octanoyl-[acp] + NADP+ <=> trans-Oct-2-enoyl-[acp] + NADPH + H+ (R04959, EC 1.3.1.10). Catalysed by enoyl-[acyl-carrier protein] reductase I: AQ619_18030.
13) Octanoyl-[acp] + Malonyl-[acyl-carrier protein] <=> 3-Oxodecanoyl-[acp]. Octanoyl-[acp] + Malonyl-[acyl-carrier protein] <=> 3-Oxodecanoyl-[acp] + CO2 + Acyl-carrier protein (R04960, EC 2.3.1.179, 2.3.1.41). Catalysed by 3-oxoacyl-[acyl-carrier-protein] synthase I: AQ619_18020; 3-oxoacyl-[acyl-carrier-protein] synthase II: AQ619_07060, AQ619_08190.
14) 3-Oxodecanoyl-[acp] <=> (3R)-3-Hydroxydecanoyl-[acyl-carrier protein]. (3R)-3-Hydroxydecanoyl-[acyl-carrier protein] + NADP+ <=> 3-Oxodecanoyl-[acp] + NADPH (R04534, EC 1.1.1.100). Catalysed by 3-oxoacyl-[acyl-carrier protein] reductase: AQ619_04220, AQ619_08180.
15) (3R)-3-Hydroxydecanoyl-[acyl-carrier protein] <=> trans-Dec-2-enoyl-[acp]. (3R)-3-Hydroxydecanoyl-[acyl-carrier protein] <=> trans-Dec-2-enoyl-[acp] + H2O (R04535, EC 4.2.1.59). Catalysed by 3-hydroxyacyl-[acyl-carrier protein] dehydratase / trans-2-decenoyl-[acyl-carrier protein] isomerase: AQ619_18015; 3-hydroxyacyl-[acyl-carrier-protein] dehydratase: AQ619_08675.
16) trans-Dec-2-enoyl-[acp] <=> Decanoyl-[acp]. Decanoyl-[acp] + NAD+ <=> trans-Dec-2-enoyl-[acp] + NADH + H+ (R04961, EC 1.3.1.9). Catalysed by enoyl-[acyl-carrier protein] reductase I: AQ619_18030; enoyl-[acyl-carrier protein] reductase II: AQ619_01405, AQ619_10075. Alternatively: Decanoyl-[acp] + NADP+ <=> trans-Dec-2-enoyl-[acp] + NADPH + H+ (R04962, EC 1.3.1.10). Catalysed by enoyl-[acyl-carrier protein] reductase I: AQ619_18030.
17) Decanoyl-[acp] + Malonyl-[acyl-carrier protein] <=> 3-Oxododecanoyl-[acp]. Decanoyl-[acp] + Malonyl-[acyl-carrier protein] <=> 3-Oxododecanoyl-[acp] + CO2 + Acyl-carrier protein (R04963, EC 2.3.1.179, 2.3.1.41). Catalysed by 3-oxoacyl-[acyl-carrier-protein] synthase I: AQ619_18020; 3-oxoacyl-[acyl-carrier-protein] synthase II: AQ619_07060, AQ619_08190.
18) 3-Oxododecanoyl-[acp] <=> (3R)-3-Hydroxydodecanoyl-[acyl-carrier protein]. (3R)-3-Hydroxydodecanoyl-[acyl-carrier protein] + NADP+ <=> 3-Oxododecanoyl-[acp] + NADPH + H+ (R04964, EC 1.1.1.100). Catalysed by 3-oxoacyl-[acyl-carrier protein] reductase: AQ619_04220, AQ619_08180.
19) (3R)-3-Hydroxydodecanoyl-[acyl-carrier protein] <=> trans-Dodec-2-enoyl-[acp]. (3R)-3-Hydroxydodecanoyl-[acyl-carrier protein] <=> trans-Dodec-2-enoyl-[acp] + H2O (R04965, EC 4.2.1.59). Catalysed by 3-hydroxyacyl-[acyl-carrier protein] dehydratase / trans-2-decenoyl-[acyl-carrier protein] isomerase: AQ619_18015; 3-hydroxyacyl-[acyl-carrier-protein] dehydratase: AQ619_08675.
20) trans-Dodec-2-enoyl-[acp] <=> Dodecanoyl-[acyl-carrier protein]. Dodecanoyl-[acyl-carrier protein] + NAD+ <=> trans-Dodec-2-enoyl-[acp] + NADH + H+ (R04724, EC 1.3.1.9). Catalysed by enoyl-[acyl-carrier protein] reductase I: AQ619_18030; enoyl-[acyl-carrier protein] reductase II: AQ619_01405, AQ619_10075. Alternatively: Dodecanoyl-[acyl-carrier protein] + NADP+ <=> trans-Dodec-2-enoyl-[acp] + NADPH + H+ (R04725, EC 1.3.1.10). Catalysed by enoyl-[acyl-carrier protein] reductase I: AQ619_18030.
21) Dodecanoyl-[acyl-carrier protein] + Malonyl-[acyl-carrier protein] <=> 3-Oxotetradecanoyl-[acp]. Dodecanoyl-[acyl-carrier protein] + Malonyl-[acyl-carrier protein] <=> 3-Oxotetradecanoyl-[acp] + CO2 + Acyl-carrier protein (R04726, EC 2.3.1.179, 2.3.1.41). Catalysed by 3-oxoacyl-[acyl-carrier-protein] synthase I: AQ619_18020; 3-oxoacyl-[acyl-carrier-protein] synthase II: AQ619_07060, AQ619_08190.
22) 3-Oxotetradecanoyl-[acp] <=> (3R)-3-Hydroxytetradecanoyl-[acyl-carrier protein]. (3R)-3-Hydroxytetradecanoyl-[acyl-carrier protein] + NADP+ <=> 3-Oxotetradecanoyl-[acp] + NADPH + H+ (R04566, EC 1.1.1.100). Catalysed by 3-oxoacyl-[acyl-carrier protein] reductase: AQ619_04220, AQ619_08180.
23) (3R)-3-Hydroxytetradecanoyl-[acyl-carrier protein] <=> trans-Tetradec-2-enoyl-[acp]. (3R)-3-Hydroxytetradecanoyl-[acyl-carrier protein] <=> trans-Tetradec-2-enoyl-[acp] + H2O (R04568, EC 4.2.1.59). Catalysed by 3-hydroxyacyl-[acyl-carrier protein] dehydratase / trans-2-decenoyl-[acyl-carrier protein] isomerase: AQ619_18015; 3-hydroxyacyl-[acyl-carrier-protein] dehydratase: AQ619_08675.
24) trans-Tetradec-2-enoyl-[acp] <=> Tetradecanoyl-[acp]. Tetradecanoyl-[acp] + NAD+ <=> trans-Tetradec-2-enoyl-[acp] + NADH + H+ (R04966, EC 1.3.1.9). Catalysed by enoyl-[acyl-carrier protein] reductase I: AQ619_18030; enoyl-[acyl-carrier protein] reductase II: AQ619_01405, AQ619_10075. Alternatively: Tetradecanoyl-[acp] + NADP+ <=> trans-Tetradec-2-enoyl-[acp] + NADPH + H+ (R04967, EC 1.3.1.10). Catalysed by enoyl-[acyl-carrier protein] reductase I: AQ619_18030.
25) Tetradecanoyl-[acp] + Malonyl-[acyl-carrier protein] <=> 3-Oxohexadecanoyl-[acp]. Tetradecanoyl-[acp] + Malonyl-[acyl-carrier protein] <=> 3-Oxohexadecanoyl-[acp] + CO2 + Acyl-carrier protein (R04968, EC 2.3.1.179, 2.3.1.41). Catalysed by 3-oxoacyl-[acyl-carrier-protein] synthase I: AQ619_18020; 3-oxoacyl-[acyl-carrier-protein] synthase II: AQ619_07060, AQ619_08190.
26) 3-Oxohexadecanoyl-[acp] <=> (3R)-3-Hydroxypalmitoyl-[acyl-carrier protein]. (3R)-3-Hydroxypalmitoyl-[acyl-carrier protein] + NADP+ <=> 3-Oxohexadecanoyl-[acp] + NADPH + H+ (R04543, EC 1.1.1.100). Catalysed by 3-oxoacyl-[acyl-carrier protein] reductase: AQ619_04220, AQ619_08180.
27) (3R)-3-Hydroxypalmitoyl-[acyl-carrier protein] <=> trans-Hexadec-2-enoyl-[acp]. (3R)-3-Hydroxypalmitoyl-[acyl-carrier protein] <=> trans-Hexadec-2-enoyl-[acp] + H2O (R04544, EC 4.2.1.59). Catalysed by 3-hydroxyacyl-[acyl-carrier protein] dehydratase / trans-2-decenoyl-[acyl-carrier protein] isomerase: AQ619_18015; 3-hydroxyacyl-[acyl-carrier-protein] dehydratase: AQ619_08675.
28) trans-Hexadec-2-enoyl-[acp] <=> Hexadecanoyl-[acp]. Hexadecanoyl-[acp] + NAD+ <=> trans-Hexadec-2-enoyl-[acp] + NADH + H+ (R04969, EC 1.3.1.9). Catalysed by enoyl-[acyl-carrier protein] reductase I: AQ619_18030; enoyl-[acyl-carrier protein] reductase II: AQ619_01405, AQ619_10075. Alternatively: Hexadecanoyl-[acp] + NADP+ <=> trans-Hexadec-2-enoyl-[acp] + NADPH + H+ (R04970, EC 1.3.1.10). Catalysed by enoyl-[acyl-carrier protein] reductase I: AQ619_18030.

## beta-Oxidation (module M00087, complete in this genome)
1) Palmitoyl-CoA <=> trans-Hexadec-2-enoyl-CoA. Palmitoyl-CoA + FAD <=> trans-Hexadec-2-enoyl-CoA + FADH2 (R01279, EC 1.3.8.7, 1.3.8.8). Catalysed by acyl-CoA dehydrogenase: AQ619_01575, AQ619_02640, AQ619_04935, AQ619_05765, AQ619_16165; long-chain-acyl-CoA dehydrogenase: AQ619_16765.
2) trans-Hexadec-2-enoyl-CoA <=> (S)-3-Hydroxyhexadecanoyl-CoA. (S)-3-Hydroxyhexadecanoyl-CoA <=> trans-Hexadec-2-enoyl-CoA + H2O (R04738, EC 4.2.1.17). Catalysed by 3-hydroxyacyl-CoA dehydrogenase / enoyl-CoA hydratase / 3-hydroxybutyryl-CoA epimerase: AQ619_16785.
3) (S)-3-Hydroxyhexadecanoyl-CoA <=> 3-Oxopalmitoyl-CoA. (S)-3-Hydroxyhexadecanoyl-CoA + NAD+ <=> 3-Oxopalmitoyl-CoA + NADH + H+ (R04737, EC 1.1.1.35). Catalysed by 3-hydroxyacyl-CoA dehydrogenase / enoyl-CoA hydratase / 3-hydroxybutyryl-CoA epimerase: AQ619_16785; 3-hydroxyacyl-CoA dehydrogenase: AQ619_14710.
4) 3-Oxopalmitoyl-CoA <=> Tetradecanoyl-CoA + Acetyl-CoA. Reaction R03991. No gene is listed for this step.
5) Tetradecanoyl-CoA <=> trans-Tetradec-2-enoyl-CoA. Tetradecanoyl-CoA + FAD <=> trans-Tetradec-2-enoyl-CoA + FADH2 (R03990, EC 1.3.8.7, 1.3.8.8). Catalysed by acyl-CoA dehydrogenase: AQ619_01575, AQ619_02640, AQ619_04935, AQ619_05765, AQ619_16165; long-chain-acyl-CoA dehydrogenase: AQ619_16765.
6) trans-Tetradec-2-enoyl-CoA <=> (S)-3-Hydroxytetradecanoyl-CoA. (S)-3-Hydroxytetradecanoyl-CoA <=> trans-Tetradec-2-enoyl-CoA + H2O (R04740, EC 4.2.1.17). Catalysed by 3-hydroxyacyl-CoA dehydrogenase / enoyl-CoA hydratase / 3-hydroxybutyryl-CoA epimerase: AQ619_16785.
7) (S)-3-Hydroxytetradecanoyl-CoA <=> 3-Oxotetradecanoyl-CoA. (S)-3-Hydroxytetradecanoyl-CoA + NAD+ <=> 3-Oxotetradecanoyl-CoA + NADH (R04739, EC 1.1.1.35). Catalysed by 3-hydroxyacyl-CoA dehydrogenase / enoyl-CoA hydratase / 3-hydroxybutyryl-CoA epimerase: AQ619_16785; 3-hydroxyacyl-CoA dehydrogenase: AQ619_14710.
8) 3-Oxotetradecanoyl-CoA <=> Lauroyl-CoA + Acetyl-CoA. Reaction R03858. No gene is listed for this step.
9) Lauroyl-CoA <=> 2-trans-Dodecenoyl-CoA. Lauroyl-CoA + FAD <=> 2-trans-Dodecenoyl-CoA + FADH2 (R03857, EC 1.3.8.7, 1.3.8.8). Catalysed by acyl-CoA dehydrogenase: AQ619_01575, AQ619_02640, AQ619_04935, AQ619_05765, AQ619_16165; long-chain-acyl-CoA dehydrogenase: AQ619_16765.
10) 2-trans-Dodecenoyl-CoA <=> (S)-3-Hydroxydodecanoyl-CoA. (S)-3-Hydroxydodecanoyl-CoA <=> 2-trans-Dodecenoyl-CoA + H2O (R04170, EC 4.2.1.17). Catalysed by 3-hydroxyacyl-CoA dehydrogenase / enoyl-CoA hydratase / 3-hydroxybutyryl-CoA epimerase: AQ619_16785.
11) (S)-3-Hydroxydodecanoyl-CoA <=> 3-Oxododecanoyl-CoA. (S)-3-Hydroxydodecanoyl-CoA + NAD+ <=> 3-Oxododecanoyl-CoA + NADH + H+ (R04741, EC 1.1.1.35). Catalysed by 3-hydroxyacyl-CoA dehydrogenase / enoyl-CoA hydratase / 3-hydroxybutyryl-CoA epimerase: AQ619_16785; 3-hydroxyacyl-CoA dehydrogenase: AQ619_14710.
12) 3-Oxododecanoyl-CoA <=> Decanoyl-CoA + Acetyl-CoA. Reaction R04742. No gene is listed for this step.
13) Decanoyl-CoA <=> trans-Dec-2-enoyl-CoA. Decanoyl-CoA + FAD <=> trans-Dec-2-enoyl-CoA + FADH2 (R04754, EC 1.3.8.7, 1.3.8.8). Catalysed by acyl-CoA dehydrogenase: AQ619_01575, AQ619_02640, AQ619_04935, AQ619_05765, AQ619_16165; long-chain-acyl-CoA dehydrogenase: AQ619_16765.
14) trans-Dec-2-enoyl-CoA <=> (S)-Hydroxydecanoyl-CoA. (S)-Hydroxydecanoyl-CoA <=> trans-Dec-2-enoyl-CoA + H2O (R04744, EC 4.2.1.17). Catalysed by 3-hydroxyacyl-CoA dehydrogenase / enoyl-CoA hydratase / 3-hydroxybutyryl-CoA epimerase: AQ619_16785.
15) (S)-Hydroxydecanoyl-CoA <=> 3-Oxodecanoyl-CoA. (S)-Hydroxydecanoyl-CoA + NAD+ <=> 3-Oxodecanoyl-CoA + NADH + H+ (R04743, EC 1.1.1.35). Catalysed by 3-hydroxyacyl-CoA dehydrogenase: AQ619_14710.
16) 3-Oxodecanoyl-CoA <=> Octanoyl-CoA + Acetyl-CoA. Reaction R03778. No gene is listed for this step.
17) Octanoyl-CoA <=> trans-Oct-2-enoyl-CoA. Octanoyl-CoA + FAD <=> trans-Oct-2-enoyl-CoA + FADH2 (R03777, EC 1.3.8.7, 1.3.8.8). Catalysed by acyl-CoA dehydrogenase: AQ619_01575, AQ619_02640, AQ619_04935, AQ619_05765, AQ619_16165; long-chain-acyl-CoA dehydrogenase: AQ619_16765.
18) trans-Oct-2-enoyl-CoA <=> (S)-3-Hydroxyoctanoyl-CoA. (S)-3-Hydroxyoctanoyl-CoA <=> trans-Oct-2-enoyl-CoA + H2O (R04746, EC 4.2.1.17). Catalysed by 3-hydroxyacyl-CoA dehydrogenase / enoyl-CoA hydratase / 3-hydroxybutyryl-CoA epimerase: AQ619_16785.
19) (S)-3-Hydroxyoctanoyl-CoA <=> 3-Oxooctanoyl-CoA. (S)-3-Hydroxyoctanoyl-CoA + NAD+ <=> 3-Oxooctanoyl-CoA + NADH + H+ (R04745, EC 1.1.1.35). Catalysed by 3-hydroxyacyl-CoA dehydrogenase / enoyl-CoA hydratase / 3-hydroxybutyryl-CoA epimerase: AQ619_16785; 3-hydroxyacyl-CoA dehydrogenase: AQ619_14710.
20) 3-Oxooctanoyl-CoA <=> Hexanoyl-CoA + Acetyl-CoA. Reaction R04747. No gene is listed for this step.
21) Hexanoyl-CoA <=> trans-Hex-2-enoyl-CoA. Hexanoyl-CoA + FAD <=> trans-Hex-2-enoyl-CoA + FADH2 (R04751, EC 1.3.8.7, 1.3.8.8). Catalysed by acyl-CoA dehydrogenase: AQ619_01575, AQ619_02640, AQ619_04935, AQ619_05765, AQ619_16165; long-chain-acyl-CoA dehydrogenase: AQ619_16765.
22) trans-Hex-2-enoyl-CoA <=> (S)-Hydroxyhexanoyl-CoA. (S)-Hydroxyhexanoyl-CoA <=> trans-Hex-2-enoyl-CoA + H2O (R04749, EC 4.2.1.17). Catalysed by 3-hydroxyacyl-CoA dehydrogenase / enoyl-CoA hydratase / 3-hydroxybutyryl-CoA epimerase: AQ619_16785.
23) (S)-Hydroxyhexanoyl-CoA <=> 3-Oxohexanoyl-CoA. (S)-Hydroxyhexanoyl-CoA + NAD+ <=> 3-Oxohexanoyl-CoA + NADH + H+ (R04748, EC 1.1.1.35). Catalysed by 3-hydroxyacyl-CoA dehydrogenase / enoyl-CoA hydratase / 3-hydroxybutyryl-CoA epimerase: AQ619_16785; 3-hydroxyacyl-CoA dehydrogenase: AQ619_14710.
24) 3-Oxohexanoyl-CoA <=> Butanoyl-CoA + Acetyl-CoA. Acetyl-CoA + Butanoyl-CoA <=> CoA + 3-Oxohexanoyl-CoA (R01177, EC 2.3.1.9). Catalysed by acetyl-CoA C-acetyltransferase: AQ619_02370, AQ619_03580, AQ619_05740, AQ619_08375, AQ619_09685, AQ619_13235, AQ619_16200, AQ619_16780.
25) Butanoyl-CoA <=> Crotonoyl-CoA. Butanoyl-CoA + FAD <=> FADH2 + Crotonoyl-CoA (R01175, EC 1.3.8.7). Catalysed by acyl-CoA dehydrogenase: AQ619_01575, AQ619_02640, AQ619_04935, AQ619_05765, AQ619_16165.
26) Crotonoyl-CoA <=> (S)-3-Hydroxybutanoyl-CoA. (S)-3-Hydroxybutanoyl-CoA <=> Crotonoyl-CoA + H2O (R03026, EC 4.2.1.17). Catalysed by 3-hydroxyacyl-CoA dehydrogenase / enoyl-CoA hydratase / 3-hydroxybutyryl-CoA epimerase: AQ619_16785.
27) (S)-3-Hydroxybutanoyl-CoA <=> Acetoacetyl-CoA. (S)-3-Hydroxybutanoyl-CoA + NAD+ <=> Acetoacetyl-CoA + NADH + H+ (R01975, EC 1.1.1.35). Catalysed by 3-hydroxyacyl-CoA dehydrogenase / enoyl-CoA hydratase / 3-hydroxybutyryl-CoA epimerase: AQ619_16785; 3-hydroxyacyl-CoA dehydrogenase: AQ619_14710.
28) Acetoacetyl-CoA <=> Acetyl-CoA. 2 Acetyl-CoA <=> CoA + Acetoacetyl-CoA (R00238, EC 2.3.1.9). Catalysed by acetyl-CoA C-acetyltransferase: AQ619_02370, AQ619_03580, AQ619_05740, AQ619_08375, AQ619_09685, AQ619_13235, AQ619_16200, AQ619_16780.

## Tetrahydrofolate biosynthesis, GTP => THF (module M00126, complete in this genome)
1) GTP <=> Formamidopyrimidine nucleoside triphosphate. GTP + H2O <=> Formamidopyrimidine nucleoside triphosphate (R00428, EC 3.5.4.16). Catalysed by GTP cyclohydrolase IA: AQ619_02295.
2) Formamidopyrimidine nucleoside triphosphate <=> 2,5-Diaminopyrimidine nucleoside triphosphate. Formamidopyrimidine nucleoside triphosphate + H2O <=> 2,5-Diaminopyrimidine nucleoside triphosphate + Formate (R05046, EC 3.5.4.16). Catalysed by GTP cyclohydrolase IA: AQ619_02295.
3) 2,5-Diaminopyrimidine nucleoside triphosphate <=> 2,5-Diamino-6-(5'-triphosphoryl-3',4'-trihydroxy-2'-oxopentyl)-amino-4-oxopyrimidine (R05048, EC 3.5.4.16). Catalysed by GTP cyclohydrolase IA: AQ619_02295.
4) 2,5-Diamino-6-(5'-triphosphoryl-3',4'-trihydroxy-2'-oxopentyl)-amino-4-oxopyrimidine <=> 7,8-Dihydroneopterin 3'-triphosphate. 7,8-Dihydroneopterin 3'-triphosphate + H2O <=> 2,5-Diamino-6-(5'-triphosphoryl-3',4'-trihydroxy-2'-oxopentyl)-amino-4-oxopyrimidine (R04639, EC 3.5.4.16). Catalysed by GTP cyclohydrolase IA: AQ619_02295.
5) 7,8-Dihydroneopterin 3'-triphosphate <=> Dihydroneopterin phosphate. Reaction R04638. No gene is listed for this step.
6) Dihydroneopterin phosphate <=> 7,8-Dihydroneopterin. Reaction R04621. No gene is listed for this step.
  Alternative to steps 5-6: 7,8-Dihydroneopterin 3'-triphosphate <=> 7,8-Dihydroneopterin. 7,8-Dihydroneopterin 3'-triphosphate + 3 H2O <=> 7,8-Dihydroneopterin + 3 Orthophosphate (R04620, EC 3.1.3.1). Catalysed by alkaline phosphatase D: AQ619_02270, AQ619_10110, AQ619_12075.
7) 7,8-Dihydroneopterin <=> 6-(Hydroxymethyl)-7,8-dihydropterin. 7,8-Dihydroneopterin <=> Glycolaldehyde + 6-(Hydroxymethyl)-7,8-dihydropterin (R03504, EC 4.1.2.25). Catalysed by 7,8-dihydroneopterin aldolase/epimerase/oxygenase: AQ619_01930.
8) 6-(Hydroxymethyl)-7,8-dihydropterin <=> 6-Hydroxymethyl-7,8-dihydropterin diphosphate. ATP + 6-(Hydroxymethyl)-7,8-dihydropterin <=> AMP + 6-Hydroxymethyl-7,8-dihydropterin diphosphate (R03503, EC 2.7.6.3). Catalysed by 2-amino-4-hydroxy-6-hydroxymethyldihydropteridine diphosphokinase: AQ619_10190.
9) From the product of step 7: 6-(Hydroxymethyl)-7,8-dihydropterin <=> Dihydropteroate. 6-(Hydroxymethyl)-7,8-dihydropterin + 4-Aminobenzoate <=> Dihydropteroate + H2O (R03066, EC 2.5.1.15). Catalysed by dihydropteroate synthase: AQ619_15000.
10) From the product of step 8: 6-Hydroxymethyl-7,8-dihydropterin diphosphate <=> Dihydropteroate. 6-Hydroxymethyl-7,8-dihydropterin diphosphate + 4-Aminobenzoate <=> Diphosphate + Dihydropteroate (R03067, EC 2.5.1.15). Catalysed by dihydropteroate synthase: AQ619_15000.
11) Dihydropteroate <=> Dihydrofolate. ATP + Dihydropteroate + L-Glutamate <=> ADP + Orthophosphate + Dihydrofolate (R02237, EC 6.3.2.12, 6.3.2.17). Catalysed by dihydrofolate synthase / folylpolyglutamate synthase: AQ619_00540.
12) Dihydrofolate <=> Tetrahydrofolate. Tetrahydrofolate + NAD+ <=> Dihydrofolate + NADH + H+ (R00936, EC 1.5.1.3). Catalysed by dihydrofolate reductase: AQ619_11950. Alternatively: Tetrahydrofolate + NADP+ <=> Dihydrofolate + NADPH + H+ (R00939, EC 1.5.1.3). Catalysed by dihydrofolate reductase: AQ619_11950.

## Citrate cycle (TCA cycle, Krebs cycle) (module M00009, complete in this genome)
1) Acetyl-CoA + Oxaloacetate <=> Citrate. Citrate + CoA <=> Acetyl-CoA + H2O + Oxaloacetate (R00351, EC 2.3.3.1). Catalysed by citrate synthase: gltA (AQ619_08695), AQ619_17250, AQ619_17255.
2) Citrate <=> Isocitrate. Citrate <=> cis-Aconitate + H2O (R01325, EC 4.2.1.3). Catalysed by aconitate hydratase: AQ619_17545. Then: Isocitrate <=> cis-Aconitate + H2O (R01900, EC 4.2.1.3). Catalysed by aconitate hydratase: AQ619_17545. Alternatively: Citrate <=> Isocitrate (R01324, EC 4.2.1.3). Catalysed by aconitate hydratase: AQ619_17545.
3) Isocitrate <=> 2-Oxoglutarate. Isocitrate + NADP+ <=> Oxalosuccinate + NADPH + H+ (R01899, EC 1.1.1.42). Catalysed by isocitrate dehydrogenase: AQ619_05140. Then: Oxalosuccinate <=> 2-Oxoglutarate + CO2 (R00268, EC 1.1.1.42). Catalysed by isocitrate dehydrogenase: AQ619_05140. Alternatively: Isocitrate + NADP+ <=> 2-Oxoglutarate + CO2 + NADPH + H+ (R00267, EC 1.1.1.42). Catalysed by isocitrate dehydrogenase: AQ619_05140.
4) 2-Oxoglutarate + Enzyme N6-(lipoyl)lysine => [Dihydrolipoyllysine-residue succinyltransferase] S-succinyldihydrolipoyllysine. 2-Oxoglutarate + Thiamin diphosphate <=> 3-Carboxy-1-hydroxypropyl-ThPP + CO2 (R00621, EC 1.2.4.2). Catalysed by 2-oxoglutarate dehydrogenase E1 component: sucA (AQ619_15620). Then: 3-Carboxy-1-hydroxypropyl-ThPP + Enzyme N6-(lipoyl)lysine <=> [Dihydrolipoyllysine-residue succinyltransferase] S-succinyldihydrolipoyllysine + Thiamin diphosphate (R03316, EC 1.2.4.2). Catalysed by 2-oxoglutarate dehydrogenase E1 component: sucA. Alternatively: 2-Oxoglutarate + Enzyme N6-(lipoyl)lysine <=> [Dihydrolipoyllysine-residue succinyltransferase] S-succinyldihydrolipoyllysine + CO2 (R01700, EC 1.2.4.2). Catalysed by 2-oxoglutarate dehydrogenase E1 component: sucA.
5) [Dihydrolipoyllysine-residue succinyltransferase] S-succinyldihydrolipoyllysine => Succinyl-CoA + Enzyme N6-(dihydrolipoyl)lysine. Succinyl-CoA + Enzyme N6-(dihydrolipoyl)lysine <=> CoA + [Dihydrolipoyllysine-residue succinyltransferase] S-succinyldihydrolipoyllysine (R02570, EC 2.3.1.61). Catalysed by 2-oxoglutarate dehydrogenase E2 component (dihydrolipoamide succinyltransferase): AQ619_15615.
6) Enzyme N6-(dihydrolipoyl)lysine <=> Enzyme N6-(lipoyl)lysine. Enzyme N6-(dihydrolipoyl)lysine + NAD+ <=> Enzyme N6-(lipoyl)lysine + NADH + H+ (R07618, EC 1.8.1.4). Catalysed by dihydrolipoyl dehydrogenase: AQ619_08890, AQ619_15590.
7) Succinyl-CoA <=> Succinate. ATP + Succinate + CoA <=> ADP + Orthophosphate + Succinyl-CoA (R00405, EC 6.2.1.5). Catalysed by succinyl-CoA synthetase alpha subunit: AQ619_15625; succinyl-CoA synthetase beta subunit: sucC (AQ619_15630).
8) Succinate <=> Fumarate. Quinone + Succinate <=> Hydroquinone + Fumarate (R02164, EC 1.3.5.1). Catalysed by succinate dehydrogenase flavoprotein subunit: AQ619_00615; succinate dehydrogenase iron-sulfur subunit: AQ619_00620; succinate dehydrogenase cytochrome b subunit: AQ619_00605; succinate dehydrogenase membrane anchor subunit: AQ619_00610.
9) Fumarate <=> (S)-Malate. (S)-Malate <=> Fumarate + H2O (R01082, EC 4.2.1.2). Catalysed by fumarate hydratase, class II: fumC (AQ619_11855).
10) (S)-Malate <=> Oxaloacetate. (S)-Malate + NAD+ <=> Oxaloacetate + NADH + H+ (R00342, EC 1.1.1.37). Catalysed by malate dehydrogenase: AQ619_17490.

## Valine/isoleucine biosynthesis, pyruvate => valine / 2-oxobutanoate => isoleucine (module M00019, complete in this genome)
1) Pyruvate <=> (S)-2-Acetolactate. (S)-2-Acetolactate + CO2 <=> 2 Pyruvate (R00226, EC 2.2.1.6). Catalysed by acetolactate synthase I/II/III large subunit: AQ619_01640, AQ619_11815; acetolactate synthase I/III small subunit: AQ619_11820.
2) (S)-2-Acetolactate <=> 3-Hydroxy-3-methyl-2-oxobutanoic acid (R05071, EC 1.1.1.86). Catalysed by ketol-acid reductoisomerase: AQ619_11920.
3) 3-Hydroxy-3-methyl-2-oxobutanoic acid => (R)-2,3-Dihydroxy-3-methylbutanoate. (R)-2,3-Dihydroxy-3-methylbutanoate + NADP+ <=> 3-Hydroxy-3-methyl-2-oxobutanoic acid + NADPH + H+ (R04440, EC 1.1.1.86). Catalysed by ketol-acid reductoisomerase: AQ619_11920.
  Alternative to steps 2-3: (S)-2-Acetolactate => (R)-2,3-Dihydroxy-3-methylbutanoate. (R)-2,3-Dihydroxy-3-methylbutanoate + NADP+ <=> (S)-2-Acetolactate + NADPH + H+ (R04439, EC 1.1.1.86). Catalysed by ketol-acid reductoisomerase: AQ619_11920.
4) (R)-2,3-Dihydroxy-3-methylbutanoate <=> 3-Methyl-2-oxobutanoic acid. (R)-2,3-Dihydroxy-3-methylbutanoate <=> 3-Methyl-2-oxobutanoic acid + H2O (R04441, EC 4.2.1.9). Catalysed by dihydroxy-acid dehydratase: AQ619_11375.
5) 3-Methyl-2-oxobutanoic acid <=> L-Valine. L-Valine + 2-Oxoglutarate <=> 3-Methyl-2-oxobutanoic acid + L-Glutamate (R01214, EC 2.6.1.42). Catalysed by branched-chain amino acid aminotransferase: AQ619_05060.
6) New starting compound: 2-Oxobutanoate <=> (S)-2-Aceto-2-hydroxybutanoate. Pyruvate + 2-Oxobutanoate <=> (S)-2-Aceto-2-hydroxybutanoate + CO2 (R08648, EC 2.2.1.6). Catalysed by acetolactate synthase I/II/III large subunit: AQ619_01640, AQ619_11815; acetolactate synthase I/III small subunit: AQ619_11820.
7) (S)-2-Aceto-2-hydroxybutanoate <=> (R)-3-Hydroxy-3-methyl-2-oxopentanoate (R05069, EC 1.1.1.86). Catalysed by ketol-acid reductoisomerase: AQ619_11920.
8) (R)-3-Hydroxy-3-methyl-2-oxopentanoate => (R)-2,3-Dihydroxy-3-methylpentanoate. (R)-2,3-Dihydroxy-3-methylpentanoate + NADP+ <=> (R)-3-Hydroxy-3-methyl-2-oxopentanoate + NADPH + H+ (R05068, EC 1.1.1.86). Catalysed by ketol-acid reductoisomerase: AQ619_11920.
9) (R)-2,3-Dihydroxy-3-methylpentanoate <=> (S)-3-Methyl-2-oxopentanoic acid. (R)-2,3-Dihydroxy-3-methylpentanoate <=> (S)-3-Methyl-2-oxopentanoic acid + H2O (R05070, EC 4.2.1.9). Catalysed by dihydroxy-acid dehydratase: AQ619_11375.
10) (S)-3-Methyl-2-oxopentanoic acid <=> L-Isoleucine. L-Isoleucine + 2-Oxoglutarate <=> (S)-3-Methyl-2-oxopentanoic acid + L-Glutamate (R02199, EC 2.6.1.42). Catalysed by branched-chain amino acid aminotransferase: AQ619_05060.

## De novo purine biosynthesis, PRPP + glutamine => IMP (module M00048, complete in this genome)
1) 5-Phospho-alpha-D-ribose 1-diphosphate + L-Glutamine <=> 5-Phosphoribosylamine. 5-Phosphoribosylamine + Diphosphate + L-Glutamate <=> L-Glutamine + 5-Phospho-alpha-D-ribose 1-diphosphate + H2O (R01072, EC 2.4.2.14). Catalysed by amidophosphoribosyltransferase: AQ619_08105.
2) 5-Phosphoribosylamine <=> 5'-Phosphoribosylglycinamide. ATP + 5-Phosphoribosylamine + Glycine <=> ADP + Orthophosphate + 5'-Phosphoribosylglycinamide (R04144, EC 6.3.4.13). Catalysed by phosphoribosylamine---glycine ligase: AQ619_15835.
3) 5'-Phosphoribosylglycinamide <=> 5'-Phosphoribosyl-N-formylglycinamide. 10-Formyltetrahydrofolate + 5'-Phosphoribosylglycinamide <=> Tetrahydrofolate + 5'-Phosphoribosyl-N-formylglycinamide (R04325, EC 2.1.2.2). Catalysed by phosphoribosylglycinamide formyltransferase 1: AQ619_08290.
4) 5'-Phosphoribosyl-N-formylglycinamide <=> 2-(Formamido)-N1-(5'-phosphoribosyl)acetamidine. ATP + 5'-Phosphoribosyl-N-formylglycinamide + L-Glutamine + H2O <=> ADP + Orthophosphate + 2-(Formamido)-N1-(5'-phosphoribosyl)acetamidine + L-Glutamate (R04463, EC 6.3.5.3). Catalysed by phosphoribosylformylglycinamidine synthase subunit PurS: AQ619_05375; phosphoribosylformylglycinamidine synthase subunit PurQ / glutaminase: AQ619_05350; phosphoribosylformylglycinamidine synthase subunit PurL: AQ619_05330.
5) 2-(Formamido)-N1-(5'-phosphoribosyl)acetamidine <=> Aminoimidazole ribotide. ATP + 2-(Formamido)-N1-(5'-phosphoribosyl)acetamidine <=> ADP + Orthophosphate + Aminoimidazole ribotide (R04208, EC 6.3.3.1). Catalysed by phosphoribosylformylglycinamidine cyclo-ligase: AQ619_08295.
6) Aminoimidazole ribotide <=> 5-Carboxyamino-1-(5-phospho-D-ribosyl)imidazole. ATP + Aminoimidazole ribotide + HCO3- <=> ADP + Orthophosphate + 5-Carboxyamino-1-(5-phospho-D-ribosyl)imidazole (R07404, EC 6.3.4.18). Catalysed by 5-(carboxyamino)imidazole ribonucleotide synthase: AQ619_15350.
